Amino Acid Metabolism in an organism or community that the file does not name
Subsystem of SRR9220342.asm1 (Gibbons-Lab/2021_microbiome_course_data), a genome-scale metabolic model of an organism or community that the file does not name. It holds 44 reactions and 20 genes.
The model file names no subsystems; reactions are grouped by the subsystem or pathway that their identifiers have in BiGG, VMH, KEGG or MetaCyc, so a group may be only a fragment of its pathway.

- 2 methylbutyraldehyde + H2O + NAD+ ⇌ 2 methyl butanoic acid + 2 H+ + NADH in the cytosol. 2 methylbutanal dehydrogenase acid forming, no gene assigned.
- (S)-2-Acetolactate + Thiamine diphosphate ⇌ Hydroxy ethyl Thiamin diphosphate + Pyruvate in the cytosol. Acetolactate synthase (EC 2.2.1.6), encoded by k141_195_5.
- O-Acetyl-L-serine + Reduced thioredoxin + Thiosulfate → Acetate + L-Cysteine + Sulfite + Oxidized thioredoxin + H+ in the cytosol. O3-Acetyl-L-serine acetate-lyase (adding hydrogen sulfide), encoded by k141_65_90.
- 2-Oxoglutarate + L-Cysteine → L-Glutamate + Mercaptopyruvate in the cytosol. Aspartate transaminase, encoded by k141_10_43.
- Ala L glu L + H2O ⇌ L-Alanine + L-Glutamate in the cytosol. Aminopeptidase, encoded by k141_27_21.
- L-Alanine + H2O + NAD+ → H+ + NADH + Ammonium + Pyruvate in the cytosol. L-alanine dehydrogenase (EC 1.4.1.1), encoded by k141_151_17.
- Ala-Gln + H2O ⇌ L-Alanine + L-Glutamine in the cytosol. Aminopeptidase, encoded by k141_27_21.
- Ala L asp L + H2O ⇌ L-Alanine + L-Aspartate in the cytosol. Aminopeptidase, encoded by k141_27_21.
- H2O + H+ + Met L ala L C8H16N2O3S ⇌ L-Alanine + L-Methionine in the cytosol. Aminopeptidase, encoded by k141_27_21.
- Ala-L-Thr-L + H2O ⇌ L-Alanine + L-Threonine in the cytosol. Aminopeptidase, encoded by k141_27_21.
- L-alanylglycine + H2O ⇌ L-Alanine + Glycine in the cytosol. Aminopeptidase, encoded by k141_27_21.
- Ala-Leu + H2O ⇌ L-Alanine + L-Leucine in the cytosol. Aminopeptidase, encoded by k141_27_21.
- Ala-His + H2O ⇌ L-Alanine + L-Histidine in the cytosol. Aminopeptidase, encoded by k141_27_21.
- Gly-Leu + H2O ⇌ Glycine + L-Leucine + H+ in the cytosol. Gly-Leu aminopeptidase, encoded by k141_27_21.
- Gly asn L + H2O ⇌ L-Asparagine + Glycine in the cytosol. Aminopeptidase, encoded by k141_27_21.
- Gly asp L + H2O ⇌ L-Aspartate + Glycine in the cytosol. Aminopeptidase, encoded by k141_27_21.
- Gly-Gln + H2O ⇌ L-Glutamine + Glycine in the cytosol. Aminopeptidase, encoded by k141_27_21.
- 2 ATP + L-Glutamine + H2O + Bicarbonate → 2 ADP + Carbamoyl phosphate + L-Glutamate + 2 H+ + Phosphate in the cytosol. Carbamoyl-phosphate synthase (glutamine-hydrolysing), encoded by k141_77_148 and k141_77_149.
- Carbamoyl phosphate + Ornithine ⇌ L-Citrulline + H+ + Phosphate in the cytosol. Ornithine carbamoyltransferase, encoded by k141_52_118.
- Gly glu L + H2O ⇌ L-Glutamate + Glycine in the cytosol. Aminopeptidase, encoded by k141_27_21.
- Gly-Met + H2O ⇌ Glycine + L-Methionine in the cytosol. Aminopeptidase, encoded by k141_27_21.
- Gly-Cys + H2O ⇌ L-Cysteine + Glycine + H+ in the cytosol. Gly-Cys aminopeptidase, encoded by k141_27_21.
- Gly-Phe + H2O ⇌ Glycine + L-Phenylalanine + H+ in the cytosol. Gly-Phe aminopeptidase, encoded by k141_27_21.
- Gly-Tyr + H2O ⇌ Glycine + L-Tyrosine + H+ in the cytosol. Gly-Try aminopeptidase, encoded by k141_27_21.
- O-Phospho-L-serine + L-Threonine → L-Serine + L-Threonine O-3-phosphate in the cytosol. Threonine phosphotransferase, encoded by k141_124_57.
- Gly pro L C7H12N2O3 + H2O → Glycine + H+ + L-Proline in the cytosol. Aminopeptidase, encoded by k141_27_21.
- NADP+ + L-Proline → 1-Pyrroline-5-carboxylate + 2 H+ + NADPH in the cytosol. Proline oxidase (L-proline, NADP) (EC 1.5.1.2), encoded by k141_207_139.
- H2O + Proline-histidine-glutamine tripeptide → L-Glutamate + L-Histidine + L-Proline in the cytosol. Aminopeptidase, encoded by k141_27_21.
- H2O + Lysine-glutamine-glycine tripeptide → L-Glutamate + Glycine + L-Lysine in the cytosol. Aminopeptidase, encoded by k141_27_21.
- Glycine-glycine-glutamine tripeptide + H2O → L-Glutamine + 2 Glycine in the cytosol. Aminopeptidase, encoded by k141_27_21.
- H2O + Serine-glutamine-glycine tripeptide → L-Glutamate + Glycine + L-Serine in the cytosol. Aminopeptidase, encoded by k141_27_21.
- 4-Phospho-L-aspartate + NADPH + H+ ⇌ L-Aspartate 4-semialdehyde + NADP+ + Phosphate in the cytosol. Aspartate-semialdehyde dehydrogenase, encoded by k141_10_74.
- O-Acetyl-L-serine + L-Homocysteine → Acetate + L-Cystathionine + H+ in the cytosol. Cystathionine gamma-lyase, encoded by k141_148_73.
- 2-Dehydro-3-deoxy-D-arabino-heptonate 7-phosphate → 3-Dehydroquinate + Phosphate in the cytosol. 3-dehydroquinate synthase, encoded by k141_124_47.
- Acetyl-CoA + 2-Oxoglutarate + H2O + 2 H+ → CoA + 2 Hydroxybutane 1 2 4 tricarboxylate C7H7O7 in the cytosol. Homocitrate synthase, encoded by k141_77_193.
- L-Histidinol + NAD+ → H+ + L-Histidinal + NADH in the cytosol. L-Histidinol NAD oxidoreductase, encoded by k141_38_9.
- H2O + L-Histidinal + NAD+ → 2 H+ + L-Histidine + NADH in the cytosol. L-Histidinal NAD oxidoreductase, encoded by k141_38_9.
- S-Adenosyl-L-homocysteine + H+ + 5 Methyltetrahydropteroyltri L glutamate C25H36N8O12 ⇌ S-Adenosyl-L-methionine + Tetrahydropteroyltri L glutamate C24H34N8O12 in the cytosol. 5-methyltetrahydropteroyltriglutamate methyltransferase, encoded by k141_195_67.
- H2O + 1-(5-Phosphoribosyl)-ATP → Diphosphate + 1-(5-Phosphoribosyl)-AMP + H+ in the cytosol. Phosphoribosyl-ATP pyrophosphatase, encoded by k141_38_15.
- Phosphoenolpyruvate + Shikimate 5-phosphate ⇌ 5-O-(1-Carboxyvinyl)-3-phosphoshikimate + Phosphate in the cytosol. 3-phosphoshikimate 1-carboxyvinyltransferase, encoded by k141_62_1.
- 2-Methylbutanoyl-CoA + Phosphate → 2 methylbutanoyl p + CoA in the cytosol. 2 oxobutanoyl coa phosphotransacetylation, encoded by k141_10_50.
- 2 methylbutanoyl p + ADP → 2 methyl butanoic acid + ATP in the cytosol. 2 methylbutanoyl p acyl kinase, encoded by k141_10_49.
- L-Glutamate 5-semialdehyde + H2O + NAD+ → L-Glutamate + 2 H+ + NADH in the cytosol. PUTA3 (EC 1.2.1.88, 1.5.1.12), encoded by k141_207_139.
- L-Homoserine + O-Phospho-L-serine → O-Phospho-L-homoserine + L-Serine in the cytosol. Phosphoserine:homoserine phosphotransferase, encoded by k141_124_57.